Cardiolipin Biosynthesis CL(i-13:0/a-17:0/24:0/24:0) (SMP0368160)

Organism: Homo sapiens
Category: Metabolite Pathway / Metabolic

Summary:
Cardiolipin (CL) is an important component of the inner mitochondrial membrane where it constitutes about 20% of the total lipid composition. It is essential for the optimal function of numerous enzymes that are involved in mitochondrial energy metabolism (Wikipedia). Cardiolipin biosynthesis occurs mainly in the mitochondria, but there also exists an alternative synthesis route for CDP-diacylglycerol that takes place in the endoplasmic reticulum. This second route may supplement this pathway. All membrane-localized enzymes are coloured dark green in the image. First, dihydroxyacetone phosphate (or glycerone phosphate) from glycolysis is used by the cytosolic enzyme glycerol-3-phosphate dehydrogenase [NAD(+)] to synthesize sn-glycerol 3-phosphate. Second, the mitochondrial outer membrane enzyme glycerol-3-phosphate acyltransferase esterifies an acyl-group to the sn-1 position of sn-glycerol 3-phosphate to form 1-acyl-sn-glycerol 3-phosphate (lysophosphatidic acid or LPA). Third, the enzyme 1-acyl-sn-glycerol-3-phosphate acyltransferase converts LPA into phosphatidic acid (PA or 1,2-diacyl-sn-glycerol 3-phosphate) by esterifying an acyl-group to the sn-2 position of the glycerol backbone. PA is then transferred to the inner mitochondrial membrane to continue cardiolipin synthesis. Fourth, magnesium-dependent phosphatidate cytidylyltransferase catalyzes the conversion of PA into CDP-diacylglycerol. Fifth, CDP-diacylglycerol--glycerol-3-phosphate 3-phosphatidyltransferase synthesizes phosphatidylglycerophosphate (PGP). Sixth, phosphatidylglycerophosphatase and protein-tyrosine phosphatase dephosphorylates PGP to form phosphatidylglycerol (PG). Last, cardiolipin synthase catalyzes the synthesis of cardiolipin by transferring a phosphatidyl group from a second CDP-diacylglycerol to PG. It requires a divalent metal cation cofactor.

Reactions among these elements:
1. Dihydroxyacetone phosphate + NADH => Glycerol 3-phosphate + NAD; catalysed by Glycerol-3-phosphate dehydrogenase [NAD(+)], cytoplasmic (GPD1)
2. Isotridecanoyl-CoA + Glycerol 3-phosphate => Coenzyme A + LysoPA(i-13:0/0:0); catalysed by Glycerol-3-phosphate acyltransferase (GPAM)
3. LysoPA(i-13:0/0:0) + Anteisoheptadecanoyl-CoA => PA(i-13:0/a-17:0) + Coenzyme A; catalysed by 1-Acyl-sn-glycerol-3-phosphate acyltransferase epsilon (AGPAT5)
4. Cytidine triphosphate + PA(i-13:0/a-17:0) => Pyrophosphate + CDP-DG(i-13:0/a-17:0); catalysed by Phosphatidate cytidylyltransferase 2 (CDS2)
5. CDP-DG(i-13:0/a-17:0) + Glycerol 3-phosphate => PGP(i-13:0/a-17:0) + Cytidine monophosphate; catalysed by CDP-diacylglycerol--glycerol-3-phosphate 3-phosphatidyltransferase, mitochondrial (PGS1)

Proteins:
Glycerol-3-phosphate dehydrogenase [NAD(+)], cytoplasmic (GPD1, P21695); 1-Acyl-sn-glycerol-3-phosphate acyltransferase epsilon (AGPAT5, Q9NUQ2); Phosphatidate cytidylyltransferase 2 (CDS2, O95674); CDP-diacylglycerol--glycerol-3-phosphate 3-phosphatidyltransferase, mitochondrial (PGS1, Q32NB8); Phosphatidylglycerophosphatase and protein-tyrosine phosphatase 1 (PTPMT1, Q8WUK0); Cardiolipin synthase (CRLS1, Q9UJA2); Glycerol-3-phosphate acyltransferase

Genes in the diagram:
GPAM

Metabolites:
Anteisoheptadecanoyl-CoA; CDP-DG(24:0/24:0); CDP-DG(i-13:0/a-17:0); Coenzyme A; Cytidine monophosphate; Cytidine triphosphate; Dihydroxyacetone phosphate; Glycerol 3-phosphate; Hydrogen Ion; Isotridecanoyl-CoA; LysoPA(i-13:0/0:0); NAD; NADH; PA(i-13:0/a-17:0); PG(16:0/16:0); PGP(i-13:0/a-17:0); Phosphate; Pyrophosphate; Water

References:
PMID 16678169, PMID 21173190, PMID 22409430, PMID 18238778, PMID 24549054, PMID 7772607, PMID 14702039, PMID 17974005